49688 (SBRG/Pseudomonas_putida_GEMs): Citric Acid Cycle
Organism: an organism or community that the file does not name
10 reactions and 17 genes.
The model file names no subsystems; reactions are grouped by the subsystem or pathway that their identifiers have in BiGG, VMH, KEGG or MetaCyc, so a group may be only a fragment of its pathway.

1. fumarase (FUM), EC 4.2.1.2
   Fumarate + H2O <-> L-Malate  (cytosol)
   Genes: PP_0944 or PP_1755 or PP_0897

2. malate dehydrogenase (MDH), EC 1.1.1.37
   L-Malate + NAD+ <-> H+ + NADH + Oxaloacetate  (cytosol)
   Genes: mdh [PP_0654] or 12633_00729

3. citrate synthase (CS), EC 2.3.3.1, 2.3.3.16, 2.3.3.3
   Acetyl-CoA + H2O + Oxaloacetate -> Citrate + CoA + H+  (cytosol)
   Genes: PP_4194

4. aconitase half reaction A Citrate hydro lyase (ACONTa), EC 4.2.1.3
   Citrate <-> Cis-Aconitate + H2O  (cytosol)
   Genes: PP_2112 or PP_2339

5. aconitase half reaction B Isocitrate hydro lyase (ACONTb), EC 4.2.1.3
   Cis-Aconitate + H2O <-> Isocitrate  (cytosol)
   Genes: PP_2339 or PP_2112

6. isocitrate dehydrogenase NADP (ICDHyr), EC 1.1.1.42
   Isocitrate + NADP+ -> 2-Oxoglutarate + CO2 + NADPH  (cytosol)
   Genes: PP_4012 or PP_4011

7. 2 Oxoglutarate dehydrogenase (AKGDH), EC 1.2.1.52, 1.2.4.2, 1.8.1.4
   2-Oxoglutarate + CoA + NAD+ -> CO2 + NADH + Succinyl-CoA  (cytosol)
   Genes: PP_4189 and PP_4188 and PP_4187

8. succinyl CoA synthetase ADP forming (SUCOAS), EC 6.2.1.5
   ATP + CoA + Succinate <-> ADP + Phosphate + Succinyl-CoA  (cytosol)
   Genes: PP_4186 and PP_4185

9. Malate dehydrogenase ubiquinone 8 as acceptor (MDH2), EC 1.1.99.16
   L-Malate + Ubiquinone-8 -> Oxaloacetate + Ubiquinol-8  (cytosol)
   Genes: PP_0751 or PP_1251

10. Oxoglutarate dehydrogenase (dihydrolipoamide S-succinyltransferase) (AKGDb), EC 2.3.1.61
   CoA + S Succinyldihydrolipoamide -> Dihydrolipoamide + Succinyl-CoA  (cytosol)
   Genes: PP_4188

Genes: PP_2112, PP_2339, PP_4189, PP_4188, PP_4187, PP_4194, PP_0944, PP_1755, PP_0897, PP_4012, PP_4011, mdh, 12633_00729, PP_0751, PP_1251, PP_4186, PP_4185